# Teichoic acid biosynthesis - Calothrix sp. PCC 7507
KEGG pathway calo00552
Organism: Calothrix sp. PCC 7507 (Prokaryotes > Bacteria > Cyanobacteriota > Calothrix)
Derived from the reference map by orthology, which does not show that the pathway is active here.
Class: Metabolism > Glycan biosynthesis and metabolism

## Reactions
- di-trans,poly-cis-Undecaprenyl diphosphate => di-trans,poly-cis-Undecaprenyl phosphate. di-trans,poly-cis-Undecaprenyl diphosphate + H2O <=> di-trans,poly-cis-Undecaprenyl phosphate + Orthophosphate (R05627, EC 3.6.1.27). Catalysed by undecaprenyl-diphosphatase: Cal7507_5273.
- UDP-N-acetyl-D-glucosamine + di-trans,poly-cis-Undecaprenyl phosphate => N-Acetyl-alpha-D-glucosaminyl-diphospho-ditrans,octacis-undecaprenol. UDP-N-acetyl-D-glucosamine + di-trans,poly-cis-Undecaprenyl phosphate <=> N-Acetyl-alpha-D-glucosaminyl-diphospho-ditrans,octacis-undecaprenol + UMP (R12859, EC 2.7.8.33). Catalysed by UDP-GlcNAc:undecaprenyl-phosphate/decaprenyl-phosphate GlcNAc-1-phosphate transferase: Cal7507_1100, Cal7507_3783.
- N-Acetyl-alpha-D-glucosaminyl-diphospho-ditrans,octacis-undecaprenol + UDP-N-acetyl-D-mannosamine => N-Acetyl-beta-D-mannosaminyl-(1->4)-N-acetyl-alpha-D-glucosaminyl-diphospho-ditrans,octacis-undecaprenol. UDP-N-acetyl-D-mannosamine + N-Acetyl-alpha-D-glucosaminyl-diphospho-ditrans,octacis-undecaprenol <=> N-Acetyl-beta-D-mannosaminyl-(1->4)-N-acetyl-alpha-D-glucosaminyl-diphospho-ditrans,octacis-undecaprenol + UDP (R06129, EC 2.4.1.187). Catalysed by N-acetylglucosaminyldiphosphoundecaprenol N-acetyl-beta-D-mannosaminyltransferase: Cal7507_2809, Cal7507_4097, Cal7507_4632, Cal7507_5885.

## Other genes on the map
- Cal7507_3927: cell envelope-related transcriptional attenuator [K01005; EC 2.7.8.-]
- Cal7507_5809: cell envelope-related transcriptional attenuator [K01005; EC 2.7.8.-]
